One subsystem of KBase model GCF_000968195.1, a genome-scale metabolic model of Xenorhabdus doucetiae: 18 reactions and 6 genes.
The model file names no subsystems; reactions are grouped by the subsystem or pathway that their identifiers have in BiGG, VMH, KEGG or MetaCyc, so a group may be only a fragment of its pathway.

1. (S)-3-Hydroxyhexadecanoyl-CoA:NAD+ oxidoreductase, EC 1.1.1.211, 1.1.1.35
   NAD + (S)-3-Hydroxyhexadecanoyl-CoA <=> NADH + H+ + 3-Oxopalmitoyl-CoA  (cytosol)
   Genes: XDD1_RS12105 and XDD1_RS14715

2. myristoyl-CoA:acetylCoA C-myristoyltransferase, EC 2.3.1.155, 2.3.1.16
   Acetyl-CoA + Myristoyl-CoA <=> CoA + 3-Oxopalmitoyl-CoA  (cytosol)
   Genes: XDD1_RS12100 and XDD1_RS14720 and XDD1_RS18140

3. Hexanoyl-CoA:acetyl-CoA C-acyltransferase, EC 2.3.1.16
   Acetyl-CoA + Hexanoyl-CoA <=> CoA + 3-Oxooctanoyl-CoA  (cytosol)
   Genes: XDD1_RS12100 and XDD1_RS14720 and XDD1_RS18140

4. (S)-Hydroxyoctanoyl-CoA:NAD+ oxidoreductase, EC 1.1.1.211, 1.1.1.35
   NAD + (S)-Hydroxyoctanoyl-CoA <=> NADH + H+ + 3-Oxooctanoyl-CoA  (cytosol)
   Genes: XDD1_RS12105 and XDD1_RS14715

5. (S)-Hydroxydecanoyl-CoA hydro-lyase, EC 4.2.1.17, 4.2.1.74
   (S)-Hydroxydecanoyl-CoA <=> H2O + (2E)-Decenoyl-CoA  (cytosol)
   Genes: XDD1_RS12105 and XDD1_RS14715 and XDD1_RS18125

6. (S)-3-Hydroxydodecanoyl-CoA hydro-lyase, EC 4.2.1.17, 4.2.1.74
   (S)-3-Hydroxydodecanoyl-CoA <=> H2O + (2E)-Dodecenoyl-CoA  (cytosol)
   Genes: XDD1_RS14715 and XDD1_RS12105 and XDD1_RS18125

7. (S)-3-Hydroxytetradecanoyl-CoA:NAD+ oxidoreductase, EC 1.1.1.211, 1.1.1.35
   NAD + (S)-3-Hydroxytetradecanoyl-CoA <=> NADH + H+ + 3-Oxotetradecanoyl-CoA  (cytosol)
   Genes: XDD1_RS12105 and XDD1_RS14715

8. Lauroyl-CoA:acetyl-CoA C-acyltransferase, EC 2.3.1.16
   Acetyl-CoA + Lauroyl-CoA <=> CoA + 3-Oxotetradecanoyl-CoA  (cytosol)
   Genes: XDD1_RS12100 and XDD1_RS14720 and XDD1_RS18140

9. (S)-3-Hydroxyhexadecanoyl-CoA hydro-lyase, EC 4.2.1.17, 4.2.1.74
   (S)-3-Hydroxyhexadecanoyl-CoA <=> H2O + (2E)-Hexadecenoyl-CoA  (cytosol)
   Genes: XDD1_RS14715 and XDD1_RS12105 and XDD1_RS18125

10. (S)-Hydroxydecanoyl-CoA:NAD+ oxidoreductase, EC 1.1.1.211, 1.1.1.35
   NAD + (S)-Hydroxydecanoyl-CoA <=> NADH + H+ + 3-Oxodecanoyl-CoA  (cytosol)
   Genes: XDD1_RS12105 and XDD1_RS14715

11. Octanoyl-CoA:acetyl-CoA C-acyltransferase, EC 2.3.1.16
   Acetyl-CoA + Octanoyl-CoA <=> CoA + 3-Oxodecanoyl-CoA  (cytosol)
   Genes: XDD1_RS12100 and XDD1_RS14720 and XDD1_RS18140

12. (S)-Hydroxyoctanoyl-CoA hydro-lyase, EC 4.2.1.17, 4.2.1.74
   (S)-Hydroxyoctanoyl-CoA <=> H2O + (2E)-Octenoyl-CoA  (cytosol)
   Genes: XDD1_RS12105 and XDD1_RS14715 and XDD1_RS18125

13. Decanoyl-CoA:acetyl-CoA C-acyltransferase, EC 2.3.1.16
   Acetyl-CoA + Decanoyl-CoA <=> CoA + 3-Oxododecanoyl-CoA  (cytosol)
   Genes: XDD1_RS12100 and XDD1_RS14720 and XDD1_RS18140

14. (S)-3-Hydroxydodecanoyl-CoA:NAD+ oxidoreductase, EC 1.1.1.211, 1.1.1.35
   NAD + (S)-3-Hydroxydodecanoyl-CoA <=> NADH + H+ + 3-Oxododecanoyl-CoA  (cytosol)
   Genes: XDD1_RS12105 and XDD1_RS14715

15. (S)-Hydroxyhexanoyl-CoA:NAD+ oxidoreductase, EC 1.1.1.211, 1.1.1.35
   NAD + (S)-Hydroxyhexanoyl-CoA <=> NADH + H+ + 3-Oxohexanoyl-CoA  (cytosol)
   Genes: XDD1_RS12105 and XDD1_RS14715

16. butanoyl-CoA:acetyl-CoA C-butanoyltransferase, EC 2.3.1.16, 2.3.1.9
   Acetyl-CoA + Butyryl-CoA <=> CoA + 3-Oxohexanoyl-CoA  (cytosol)
   Genes: (XDD1_RS12100 and XDD1_RS14720 and XDD1_RS18140) or (XDD1_RS12100 and XDD1_RS14720 and XDD1_RS18140)

17. (S)-3-Hydroxytetradecanoyl-CoA hydro-lyase, EC 4.2.1.17, 4.2.1.74
   (S)-3-Hydroxytetradecanoyl-CoA <=> H2O + (2E)-Tetradecenoyl-CoA  (cytosol)
   Genes: XDD1_RS12105 and XDD1_RS14715 and XDD1_RS18125

18. (S)-Hydroxyhexanoyl-CoA hydro-lyase, EC 4.2.1.-, 4.2.1.17, 4.2.1.74
   (S)-Hydroxyhexanoyl-CoA => H2O + (2E)-Hexenoyl-CoA  (cytosol)

Genes: XDD1_RS12105, XDD1_RS14715, XDD1_RS12100, XDD1_RS14720, XDD1_RS18140, XDD1_RS18125

Subsystem: Fatty acid elongation